Histidine metabolism in Nitrobacter hamburgensis (strain X14 / DSM 10229)
Subsystem of Path2Models BMID000000141652, a genome-scale metabolic model of Nitrobacter hamburgensis (strain X14 / DSM 10229). It holds 19 reactions and 24 genes.
The model assigns no subsystems; reactions are grouped by the KEGG pathway of their KEGG reaction, so a group may be only a fragment of its pathway. Arrows are two-way because the pipeline did not curate directions.

1. N-Methylhistamine:oxygen oxidoreductase (deaminating) (copper-containing) (MNXR3522_i), EC 1.4.3.4
   H2O + N(tele)-methylhistaminium + dioxygen ⇌ NH4(+) + hydrogen peroxide + 1-methylimidazole-4-acetaldehyde  (intracellular)
   Genes: Nham_0613

2. R00270 (MNXR14553_i)
   H(+) + H2O + 4-oxoglutaramate ⇌ H(+) + NH4(+) + 2-oxoglutarate  (intracellular)

3. 5-Amino-2-oxopentanoate:2-oxoglutarate aminotransferase (MNXR31722_i), EC 2.6.1.9
   3-(imidazol-4-yl)-2-oxopropyl phosphate(2-) + L-glutamate ⇌ L-histidinol phosphate(1-) + 2-oxoglutarate  (intracellular)
   Genes: Nham_0674 or MetaCyc_GHP7_691_MONOMER

4. L-Histidinol-phosphate phosphohydrolase (MNXR2969_i), EC 3.1.3.15
   L-histidinol(1+) + phosphate ⇌ L-histidinol phosphate(1-) + H2O  (intracellular)
   Genes: MetaCyc_GHP7_123_MONOMER

5. N-Formimino-L-glutamate iminohydrolase (MNXR2274_i), EC 3.5.3.13
   H2O + N-formimidoyl-L-glutamate(1-) ⇌ N-formyl-L-glutamate(2-) + NH4(+)  (intracellular)

6. N-Formyl-L-glutamate amidohydrolase (MNXR31971_i), EC 3.5.1.68
   formate + L-glutamate ⇌ N-formyl-L-glutamate(2-) + H2O  (intracellular)
   Genes: MetaCyc_GHP7_1161_MONOMER or MetaCyc_GHP7_2916_MONOMER

7. L-histidine ammonia-lyase (urocanate-forming) (MNXR2963_i), EC 4.3.1.3
   NH4(+) + trans-urocanate ⇌ L-histidine zwitterion  (intracellular)

8. L-histidinal:NAD+ oxidoreductase (MNXR59227_i), EC 1.1.1.23
   H2O + L-histidinal + NAD(+) ⇌ 2 H(+) + NADH(2-) + L-histidine zwitterion  (intracellular)
   Genes: Nham_0286 or MetaCyc_GHP7_291_MONOMER

9. Imidazole acetaldehyde:NAD+ oxidoreductase (MNXR3098_i), EC 1.2.1.3
   2 H(+) + NADH(2-) + imidazole-4-acetate ⇌ imidazole-4-acetaldehyde + H2O + NAD(+)  (intracellular)
   Genes: Nham_3110

10. L-Histidinol:NAD+ oxidoreductase (MNXR58251_i), EC 1.1.1.23
   H(+) + NADH(2-) + L-histidinal ⇌ L-histidinol(1+) + NAD(+)  (intracellular)
   Genes: Nham_0286 or MetaCyc_GHP7_291_MONOMER

11. 1-(5-phospho-D-ribosyl)-ATP:diphosphate phospho-alpha-D-ribosyl-transferase (MNXR55088_i), EC 2.4.2.17
   ATP + 5-phosphoribosyl diphosphate ⇌ diphosphate(3-) + 1-(5-phospho-D-ribosyl)-ATP  (intracellular)
   Genes: Nham_3187 or Nham_3188 or MetaCyc_GHP7_3238_MONOMER or MetaCyc_GHP7_3239_MONOMER

12. Phosphoribosyl-ATP pyrophosphohydrolase (MNXR4426_i), EC 3.6.1.31
   H(+) + diphosphate(3-) + 1-(5-phosphoribosyl)-5'-AMP ⇌ 1-(5-phospho-D-ribosyl)-ATP + H2O  (intracellular)
   Genes: Nham_0127 or MetaCyc_GHP7_128_MONOMER

13. D-erythro-1-(Imidazol-4-yl)glycerol 3-phosphate hydro-lyase (MNXR3090_i), EC 4.2.1.19
   3-(imidazol-4-yl)-2-oxopropyl phosphate(2-) + H2O ⇌ D-erythro-1-(imidazol-4-yl)glycerol 3-phosphate(2-)  (intracellular)
   Genes: Nham_0122 or MetaCyc_GHP7_123_MONOMER

14. R04558 (MNXR31741_i), EC 2.4.2.-, 4.1.3.-
   H(+) + D-erythro-1-(imidazol-4-yl)glycerol 3-phosphate(2-) + 5-amino-1-(5-phospho-D-ribosyl)imidazole-4-carboxamide(2-) + L-glutamate ⇌ 5-[(5-phospho-1-deoxy-D-ribulos-1-ylimino)methylamino]-1-(5-phospho-D-ribosyl)imidazole-4-carboxamide + L-glutamine zwitterion  (intracellular)
   Genes: Nham_0126 or Nham_0124 or MetaCyc_GHP7_125_MONOMER or MetaCyc_GHP7_127_MONOMER

15. N-(5'-Phospho-D-ribosylformimino)-5-amino-1- (5''-phospho-D-ribosyl)-4-imidazolecarboxamide ketol-isomerase (MNXR4439_i), EC 5.3.1.16
   1-(5-phospho-D-ribosyl)-5-[(5-phospho-D-ribosylamino)methylideneamino]imidazole-4-carboxamide(4-) ⇌ 5-[(5-phospho-1-deoxy-D-ribulos-1-ylimino)methylamino]-1-(5-phospho-D-ribosyl)imidazole-4-carboxamide  (intracellular)
   Genes: Nham_0125 or MetaCyc_GHP7_126_MONOMER

16. 1-(5-phospho-D-ribosyl)-AMP 1,6-hydrolase (MNXR4424_i), EC 3.5.4.19
   1-(5-phospho-D-ribosyl)-5-[(5-phospho-D-ribosylamino)methylideneamino]imidazole-4-carboxamide(4-) ⇌ 1-(5-phosphoribosyl)-5'-AMP + H2O  (intracellular)
   Genes: Nham_1658 or MetaCyc_GHP7_1685_MONOMER

17. R04282 (MNXR59621_i)
   H(+) + H2O + 4-Imidazolone-5-propanoate ⇌ H(+) + formyl-isoglutamine  (intracellular)

18. 4-imidazolone-5-propanoate amidohydrolase (MNXR55662_i), EC 3.5.2.7
   H(+) + H2O + 4-Imidazolone-5-propanoate ⇌ H(+) + N-formimidoyl-L-glutamate(1-)  (intracellular)

19. 4,5-Dihydro-4-oxo-5-imidazolepropanoate hydro-lyase (MNXR56038_i), EC 4.2.1.49
   H(+) + 4-Imidazolone-5-propanoate ⇌ H(+) + H2O + trans-urocanate  (intracellular)